spermine and spermidine degradation I in an organism or community that the file does not name
Subsystem of output (mishakula-group/BioEMMA_article), a genome-scale metabolic model of an organism or community that the file does not name. It holds 5 reactions and 1 gene.

- Acetyl-CoA + Putrescine → H+ + CoA + N-Acetylputrescine in the cytosol. acetyl-CoA:putrescine N-acetyltransferase (EC 2.3.1.57), encoded by GJPNBCKF_00409. KEGG R01154; MetaNetX MNXR103335.
- Acetyl-CoA + Spermidine → H+ + CoA + N1-Acetylspermidine in the cytosol. Spermidine acetyltransferase (EC 2.3.1.57), encoded by GJPNBCKF_00409. MetaNetX MNXR104491.
- Acetyl-CoA + Spermidine → H+ + CoA + N8-Acetylspermidine in the cytosol. Spermidine acetyltransferase (N8) (EC 2.3.1.57), encoded by GJPNBCKF_00409. MetaNetX MNXR104492.
- Acetyl-CoA + Spermine → H+ + CoA + N1-Acetylspermine in the cytosol. diamine transaminase (EC 2.3.1.57), encoded by GJPNBCKF_00409. MetaNetX MNXR97455.
- 2 Acetyl-CoA + Spermine → 2 H+ + 2 CoA + N1,N12-Diacetylspermine in the cytosol. Spermidine acetyltransferase (spermine) (EC 2.3.1.57), encoded by GJPNBCKF_00409.